O-glycan degradation in Streptococcus agalactiae str Gottschalk 1002A
Subsystem of AGORA2 Streptococcus agalactiae str Gottschalk 1002A, a genome-scale metabolic model of Streptococcus agalactiae str Gottschalk 1002A, version 2.01. It holds 4 reactions and 1 gene.

1. GD1b synthase (GD1BS)
   CMP-N-acetyl-beta-neuraminate(2-) + ganglioside GM1 <-> CMP + GD1b + proton  (cytosol)
   Genes: SAG0192_RS113205

2. GD2 synthase (GD2S)
   N-Acetyl-D-galactosaminyl-1,4-beta-N-acetylneuraminyl-2,3-alpha-D- galactosyl-1,4-beta-D-glucosylceramide + CMP-N-acetyl-beta-neuraminate(2-) <-> CMP + GD2 + proton  (cytosol)
   Genes: SAG0192_RS113205

3. GQ1 synthase (GQ1S)
   CMP-N-acetyl-beta-neuraminate(2-) + GT1a <-> CMP + GQ1 + proton  (cytosol)
   Genes: SAG0192_RS113205

4. GT1b synthase (GT1BS)
   CMP-N-acetyl-beta-neuraminate(2-) + N-acetylneuraminosyl-D-galactosyl-N-acetyl-D-galactosaminyl-(N-acetylneuraminosyl)-D-galactosyl-D-glucosylceramide dianion <-> CMP + GT1b + proton  (cytosol)
   Genes: SAG0192_RS113205